FNED7-bin-1 (celawson87/reverseEcology): Vitamin B6 metabolism
Organism: an organism or community that the file does not name
9 reactions and 7 genes.
The model file names no subsystems; reactions are grouped by the subsystem or pathway that their identifiers have in BiGG, VMH, KEGG or MetaCyc, so a group may be only a fragment of its pathway.

reaction | equation | compartment | EC | gene rule | PMID
D-erythrose 4-phosphate:NAD+ oxidoreductase | H2O + NAD + D-Erythrose4-phosphate → NADH + 2 H+ + 4-Phosphoerythronate | cytosol | 1.2.1.72 | FNED7-bin-1_CDS_2613 | -
ATP:pyridoxal 5'-phosphotransferase | ATP + Pyridoxal ⇌ ADP + Pyridoxal phosphate + H+ | cytosol | 2.7.1.35 | FNED7-bin-1_CDS_2292 | -
O-Phospho-4-hydroxy-L-threonine phospho-lyase (adding water) | H2O + 4-(Phosphonooxy)-threonine → Phosphate + 4-Hydroxy-L-threonine | cytosol | 4.2.3.1 | FNED7-bin-1_CDS_2291 | -
ATP pyridoxine 5 phosphotransferase | ATP + Pyridoxol ⇌ ADP + H+ + Pyridoxine phosphate | cytosol | 2.7.1.-, 2.7.1.35 | FNED7-bin-1_CDS_2292 | -
Pyridoxine 5-phosphate:oxygen oxidoreductase (deaminating) | O2 + Pyridoxine phosphate → Pyridoxal phosphate + H2O2 | cytosol | 1.4.3.5 | FNED7-bin-1_CDS_2562 | -
ATP:pyridoxal 5'-phosphotransferase | ATP + PM ⇌ ADP + H+ + Pyridoxamine phosphate | cytosol | 2.7.1.35 | FNED7-bin-1_CDS_2292 | -
Pyridoxamine-5'-phosphate:oxygen oxidoreductase (deaminating) | H2O + O2 + Pyridoxamine phosphate → NH3 + Pyridoxal phosphate + H2O2 | cytosol | 1.4.3.5 | FNED7-bin-1_CDS_2562 | -
Pyridoxal 5 phosphate synthase | L-Glutamine + Glyceraldehyde3-phosphate + D-Ribulose5-phosphate → 3 H2O + Phosphate + Pyridoxal phosphate + L-Glutamate + H+ | cytosol | - | FNED7-bin-1_CDS_2866 or FNED7-bin-1_CDS_2867 | -
O-Phospho-4-hydroxy-L-threonine:2-oxoglutarate aminotransferase | 2-Oxoglutarate + 4-(Phosphonooxy)-threonine ⇌ L-Glutamate + 2-Oxo-3-hydroxy-4-phosphobutanoate | cytosol | 2.6.1.52 | FNED7-bin-1_CDS_2561 | -

Genes: FNED7-bin-1_CDS_2613, FNED7-bin-1_CDS_2562, FNED7-bin-1_CDS_2292, FNED7-bin-1_CDS_2291, FNED7-bin-1_CDS_2866, FNED7-bin-1_CDS_2867, FNED7-bin-1_CDS_2561